Ascorbate and aldarate metabolism in Ruminococcus torques L2-14
Subsystem of Path2Models BMID000000142682, a genome-scale metabolic model of Ruminococcus torques L2-14. It holds 4 reactions and 3 genes.
The model assigns no subsystems; reactions are grouped by the KEGG pathway of their KEGG reaction, so a group may be only a fragment of its pathway. Arrows are two-way because the pipeline did not curate directions.

reaction | equation | compartment | EC | gene rule | PMID
L-ribulose-5-phosphate 4-epimerase | D-xylulose 5-phosphate(2-) <=> L-ribulose 5-phosphate(2-) | intracellular | 5.1.3.4 | RTO_26000 | -
UDP-glucose:NAD+ 6-oxidoreductase | H2O + UDP-D-glucose(2-) + 2 NAD(+) <=> 3 H(+) + 2 NADH(2-) + UDP-alpha-D-glucuronate(3-) | intracellular | 1.1.1.22 | RTO_19030 | -
D-Glucarate hydro-lyase | H2O + 5-dehydro-4-deoxy-D-glucarate(2-) <=> D-glucarate | intracellular | 4.2.1.40 | RTO_06330 | -
D-glucarate hydro-lyase | H2O + 2-dehydro-3-deoxy-D-glucarate(2-) <=> D-glucarate | intracellular | 4.2.1.40 | RTO_06330 | -

Genes: RTO_26000, RTO_19030, RTO_06330